Metabolic pathways - Mariniflexile rhizosphaerae (part 3 of 7)
KEGG pathway marf01100
Organism: Mariniflexile rhizosphaerae (Prokaryotes > Bacteria > Bacteroidota > Mariniflexile)
Genes are placed on KEGG's reference pathway by orthology. The organism may not use every step.

[UDP-GalNAcA biosynthesis, UDP-GlcNAc => UDP-GalNAcA (module M01036, complete in this genome)]
Step 3: From the substrate of step 1: UDP-N-acetyl-alpha-D-glucosamine <=> UDP-N-acetyl-D-galactosamine (R00418, EC 5.1.3.7). Catalysed by UDP-N-acetylglucosamine/UDP-N-acetyl-alpha-D-glucosaminouronate 4-epimerase: CJ739_3409.
Step 4: UDP-N-acetyl-D-galactosamine <=> UDP-N-acetyl-D-galactosaminuronic acid. UDP-N-acetyl-D-galactosamine + 2 NAD+ + H2O <=> UDP-N-acetyl-D-galactosaminuronic acid + 2 NADH + 2 H+ (R06894, EC 1.1.1.-). Catalysed by UDP-N-acetyl-D-glucosamine/UDP-N-acetyl-D-galactosamine dehydrogenase: CJ739_3408.

[Serine biosynthesis, glycerate-3P => serine (module M00020, complete in this genome)]
Step 1: 3-Phospho-D-glycerate <=> 3-Phosphonooxypyruvate. 3-Phospho-D-glycerate + NAD+ <=> 3-Phosphonooxypyruvate + NADH + H+ (R01513, EC 1.1.1.95). Catalysed by D-3-phosphoglycerate dehydrogenase / 2-oxoglutarate reductase: CJ739_1798, CJ739_4027.
Step 2: 3-Phosphonooxypyruvate <=> O-Phospho-L-serine. O-Phospho-L-serine + 2-Oxoglutarate <=> 3-Phosphonooxypyruvate + L-Glutamate (R04173, EC 2.6.1.52). Catalysed by phosphoserine aminotransferase: CJ739_4026.
Step 3: O-Phospho-L-serine <=> L-Serine. O-Phospho-L-serine + H2O <=> L-Serine + Orthophosphate (R00582, EC 3.1.3.3). Catalysed by phosphoserine phosphatase: CJ739_3274.

[C10-C20 isoprenoid biosynthesis, bacteria (module M00364, complete in this genome)]
Step 1: Dimethylallyl diphosphate + Isopentenyl diphosphate <=> Geranyl diphosphate. Dimethylallyl diphosphate + Isopentenyl diphosphate <=> Diphosphate + Geranyl diphosphate (R01658, EC 2.5.1.1). Catalysed by geranylgeranyl diphosphate synthase, type II: CJ739_1880.
Step 2: Geranyl diphosphate + Isopentenyl diphosphate <=> trans,trans-Farnesyl diphosphate. Geranyl diphosphate + Isopentenyl diphosphate <=> Diphosphate + trans,trans-Farnesyl diphosphate (R02003, EC 2.5.1.10). Catalysed by geranylgeranyl diphosphate synthase, type II: CJ739_1880.
Step 3: trans,trans-Farnesyl diphosphate + Isopentenyl diphosphate <=> Geranylgeranyl diphosphate. trans,trans-Farnesyl diphosphate + Isopentenyl diphosphate <=> Diphosphate + Geranylgeranyl diphosphate (R02061, EC 2.5.1.29). Catalysed by geranylgeranyl diphosphate synthase, type II: CJ739_1880.

[Proline biosynthesis, glutamate => proline (module M00015, complete in this genome)]
Step 1: L-Glutamate <=> L-Glutamyl 5-phosphate. ATP + L-Glutamate <=> ADP + L-Glutamyl 5-phosphate (R00239, EC 2.7.2.11). Catalysed by glutamate 5-kinase: CJ739_122, CJ739_2108.
Step 2: L-Glutamyl 5-phosphate <=> L-Glutamate 5-semialdehyde. L-Glutamate 5-semialdehyde + Orthophosphate + NADP+ <=> L-Glutamyl 5-phosphate + NADPH + H+ (R03313, EC 1.2.1.41). Catalysed by glutamate-5-semialdehyde dehydrogenase: CJ739_2107.
Step 3: L-Glutamate 5-semialdehyde <=> (S)-1-Pyrroline-5-carboxylate. L-Glutamate 5-semialdehyde <=> (S)-1-Pyrroline-5-carboxylate + H2O (R03314). Non-enzymatic.
Step 4: (S)-1-Pyrroline-5-carboxylate <=> L-Proline. Reaction R01251 (CJ739_123, CJ739_2105), as in step 3 of module M00972.

[Phosphatidylethanolamine (PE) biosynthesis, PA => PS => PE (module M00093, complete in this genome)]
Step 1: Phosphatidate <=> CDP-diacylglycerol. CTP + Phosphatidate <=> Diphosphate + CDP-diacylglycerol (R01799, EC 2.7.7.41). Catalysed by phosphatidate cytidylyltransferase: CJ739_450.
Step 2: CDP-diacylglycerol <=> Phosphatidylserine. CDP-diacylglycerol + L-Serine <=> CMP + Phosphatidylserine (R01800, EC 2.7.8.8). Catalysed by CDP-diacylglycerol---serine O-phosphatidyltransferase: CJ739_147.
Step 3: Phosphatidylserine <=> Phosphatidylethanolamine. Phosphatidylserine <=> Phosphatidylethanolamine + CO2 (R02055, EC 4.1.1.65). Catalysed by phosphatidylserine decarboxylase: CJ739_451.

[Glycogen biosynthesis, glucose-1P => glycogen/starch (module M00854, complete in this genome)]
Step 1: D-Glucose 1-phosphate <=> UDP-glucose. Reaction R00289. No gene is listed for this step.
Step 2: UDP-glucose <=> Amylose. Reaction R00292. No gene is listed for this step.
Step 3: From the substrate of step 1: D-Glucose 1-phosphate <=> ADP-glucose. ATP + D-Glucose 1-phosphate <=> Diphosphate + ADP-glucose (R00948, EC 2.7.7.27). Catalysed by glucose-1-phosphate adenylyltransferase: CJ739_1575.
Step 4: ADP-glucose <=> Amylose. ADP-glucose + Amylose <=> ADP + Amylose (R02421, EC 2.4.1.21). Catalysed by starch synthase: CJ739_1265, CJ739_1576.
Step 5: Amylose <=> Starch (R02110, EC 2.4.1.18). Catalysed by 1,4-alpha-glucan branching enzyme: CJ739_1574.

[GDP-Man biosynthesis, Fru-6P => GDP-Man (module M01000, complete in this genome)]
Step 1: D-Fructose 6-phosphate <=> D-Mannose 6-phosphate. D-Mannose 6-phosphate <=> D-Fructose 6-phosphate (R00772, EC 5.3.1.8). Catalysed by mannose-6-phosphate isomerase: CJ739_2716.
Step 2: D-Mannose 6-phosphate <=> D-Mannose 1-phosphate (R01818, EC 5.4.2.8). Catalysed by phosphomannomutase: CJ739_3570.
Step 3: D-Mannose 1-phosphate <=> GDP-mannose. GTP + D-Mannose 1-phosphate <=> Diphosphate + GDP-mannose (R00885, EC 2.7.7.13). Catalysed by mannose-1-phosphate guanylyltransferase: CJ739_846.

[Phosphate acetyltransferase-acetate kinase pathway, acetyl-CoA => acetate (module M00579, complete in this genome)]
Step 1: Acetyl-CoA <=> Acetyl phosphate. Acetyl-CoA + Orthophosphate <=> CoA + Acetyl phosphate (R00230, EC 2.3.1.8). Catalysed by phosphate acetyltransferase: CJ739_2141.
Step 2: Acetyl phosphate <=> Acetate. ATP + Acetate <=> ADP + Acetyl phosphate (R00315, EC 2.7.2.1). Catalysed by acetate kinase: CJ739_2140.

[CAM (Crassulacean acid metabolism), light (module M00169, complete in this genome)]
Step 1: (S)-Malate <=> Pyruvate + CO2. (S)-Malate + NADP+ <=> Pyruvate + CO2 + NADPH + H+ (R00216, EC 1.1.1.40). Catalysed by malate dehydrogenase (oxaloacetate-decarboxylating)(NADP+): CJ739_1969.
Step 2: Pyruvate <=> Phosphoenolpyruvate. ATP + Pyruvate + Orthophosphate <=> AMP + Phosphoenolpyruvate + Diphosphate (R00206, EC 2.7.9.1). Catalysed by pyruvate, orthophosphate dikinase: CJ739_405.

[GDP-L-Fuc biosynthesis, GDP-Man => GDP-L-Fuc (module M01016, complete in this genome)]
Step 1: GDP-mannose <=> GDP-4-dehydro-6-deoxy-D-mannose. GDP-mannose <=> GDP-4-dehydro-6-deoxy-D-mannose + H2O (R00888, EC 4.2.1.47). Catalysed by GDPmannose 4,6-dehydratase: CJ739_1499.
Step 2: GDP-4-dehydro-6-deoxy-D-mannose <=> GDP-L-fucose. GDP-L-fucose + NADP+ <=> GDP-4-dehydro-6-deoxy-D-mannose + NADPH + H+ (R05692, EC 1.1.1.271). Catalysed by GDP-L-fucose synthase: CJ739_1498.

[Tetrahydrofolate biosynthesis, GTP => THF (module M00126, partly present)]
Step 1: GTP <=> Formamidopyrimidine nucleoside triphosphate. GTP + H2O <=> Formamidopyrimidine nucleoside triphosphate (R00428, EC 3.5.4.16). Catalysed by GTP cyclohydrolase IA: CJ739_267, CJ739_299, CJ739_4034.
Step 2: Formamidopyrimidine nucleoside triphosphate <=> 2,5-Diaminopyrimidine nucleoside triphosphate. Formamidopyrimidine nucleoside triphosphate + H2O <=> 2,5-Diaminopyrimidine nucleoside triphosphate + Formate (R05046, EC 3.5.4.16). Catalysed by GTP cyclohydrolase IA: CJ739_267, CJ739_299, CJ739_4034.
Step 3: 2,5-Diaminopyrimidine nucleoside triphosphate <=> 2,5-Diamino-6-(5'-triphosphoryl-3',4'-trihydroxy-2'-oxopentyl)-amino-4-oxopyrimidine (R05048, EC 3.5.4.16). Catalysed by GTP cyclohydrolase IA: CJ739_267, CJ739_299, CJ739_4034.
Step 4: 2,5-Diamino-6-(5'-triphosphoryl-3',4'-trihydroxy-2'-oxopentyl)-amino-4-oxopyrimidine <=> 7,8-Dihydroneopterin 3'-triphosphate. 7,8-Dihydroneopterin 3'-triphosphate + H2O <=> 2,5-Diamino-6-(5'-triphosphoryl-3',4'-trihydroxy-2'-oxopentyl)-amino-4-oxopyrimidine (R04639, EC 3.5.4.16). Catalysed by GTP cyclohydrolase IA: CJ739_267, CJ739_299, CJ739_4034.
Step 5: 7,8-Dihydroneopterin 3'-triphosphate <=> Dihydroneopterin phosphate. Reaction R04638. No gene is listed for this step.
Step 6: Dihydroneopterin phosphate <=> 7,8-Dihydroneopterin. Reaction R04621. No gene is listed for this step.
Step 7: 7,8-Dihydroneopterin <=> 6-(Hydroxymethyl)-7,8-dihydropterin. 7,8-Dihydroneopterin <=> Glycolaldehyde + 6-(Hydroxymethyl)-7,8-dihydropterin (R03504, EC 4.1.2.25). Catalysed by 7,8-dihydroneopterin aldolase/epimerase/oxygenase: CJ739_1531.
Step 8: 6-(Hydroxymethyl)-7,8-dihydropterin <=> 6-Hydroxymethyl-7,8-dihydropterin diphosphate. Reaction R03503. No gene is listed for this step.
Step 9: From the product of step 7: 6-(Hydroxymethyl)-7,8-dihydropterin <=> Dihydropteroate. 6-(Hydroxymethyl)-7,8-dihydropterin + 4-Aminobenzoate <=> Dihydropteroate + H2O (R03066, EC 2.5.1.15). Catalysed by dihydropteroate synthase: CJ739_283.
Step 10: From the product of step 8: 6-Hydroxymethyl-7,8-dihydropterin diphosphate <=> Dihydropteroate. 6-Hydroxymethyl-7,8-dihydropterin diphosphate + 4-Aminobenzoate <=> Diphosphate + Dihydropteroate (R03067, EC 2.5.1.15). Catalysed by dihydropteroate synthase: CJ739_283.
Step 11: Dihydropteroate <=> Dihydrofolate. ATP + Dihydropteroate + L-Glutamate <=> ADP + Orthophosphate + Dihydrofolate (R02237, EC 6.3.2.12, 6.3.2.17). Catalysed by dihydrofolate synthase / folylpolyglutamate synthase: CJ739_868.
Step 12: Dihydrofolate <=> Tetrahydrofolate. Tetrahydrofolate + NAD+ <=> Dihydrofolate + NADH + H+ (R00936, EC 1.5.1.3). Catalysed by dihydrofolate reductase: CJ739_2084. Alternatively: Tetrahydrofolate + NADP+ <=> Dihydrofolate + NADPH + H+ (R00939, EC 1.5.1.3). Catalysed by dihydrofolate reductase: CJ739_2084.

[KDO2-lipid A biosynthesis, Raetz pathway, LpxL-LpxM type (module M00060, partly present)]
Step 1: UDP-N-acetyl-alpha-D-glucosamine <=> UDP-3-O-(3-hydroxytetradecanoyl)-N-acetylglucosamine. (3R)-3-Hydroxytetradecanoyl-[acyl-carrier protein] + UDP-N-acetyl-alpha-D-glucosamine <=> Acyl-carrier protein + UDP-3-O-(3-hydroxytetradecanoyl)-N-acetylglucosamine (R04567, EC 2.3.1.129). Catalysed by UDP-N-acetylglucosamine acyltransferase: CJ739_3461.
Step 2: UDP-3-O-(3-hydroxytetradecanoyl)-N-acetylglucosamine <=> UDP-3-O-(3-hydroxytetradecanoyl)-D-glucosamine. UDP-3-O-(3-hydroxytetradecanoyl)-N-acetylglucosamine + H2O <=> UDP-3-O-(3-hydroxytetradecanoyl)-D-glucosamine + Acetate (R04587, EC 3.5.1.108). Catalysed by UDP-3-O-[3-hydroxymyristoyl] N-acetylglucosamine deacetylase / 3-hydroxyacyl-[acyl-carrier-protein] dehydratase: CJ739_3462.
Step 3: UDP-3-O-(3-hydroxytetradecanoyl)-D-glucosamine <=> UDP-2,3-bis(3-hydroxytetradecanoyl)glucosamine. UDP-3-O-(3-hydroxytetradecanoyl)-D-glucosamine + (3R)-3-Hydroxytetradecanoyl-[acyl-carrier protein] <=> UDP-2,3-bis(3-hydroxytetradecanoyl)glucosamine + Acyl-carrier protein (R04550, EC 2.3.1.191). Catalysed by UDP-3-O-[3-hydroxymyristoyl] glucosamine N-acyltransferase: CJ739_2594, CJ739_3459, CJ739_3463.
Step 4: UDP-2,3-bis(3-hydroxytetradecanoyl)glucosamine <=> Lipid X. UDP-2,3-bis(3-hydroxytetradecanoyl)glucosamine + H2O <=> UMP + Lipid X (R04549, EC 3.6.1.54). Catalysed by UDP-2,3-diacylglucosamine hydrolase: CJ739_1633.
Step 5: UDP-2,3-bis(3-hydroxytetradecanoyl)glucosamine + Lipid X <=> Lipid A disaccharide. UDP-2,3-bis(3-hydroxytetradecanoyl)glucosamine + Lipid X <=> UDP + Lipid A disaccharide (R04606, EC 2.4.1.182). Catalysed by lipid-A-disaccharide synthase: CJ739_2292.
Step 6: Lipid A disaccharide <=> 2,3,2'3'-Tetrakis(3-hydroxytetradecanoyl)-D-glucosaminyl-1,6-beta-D-glucosamine 1,4'-bisphosphate. ATP + Lipid A disaccharide <=> ADP + 2,3,2'3'-Tetrakis(3-hydroxytetradecanoyl)-D-glucosaminyl-1,6-beta-D-glucosamine 1,4'-bisphosphate (R04657, EC 2.7.1.130). Catalysed by tetraacyldisaccharide 4'-kinase: CJ739_776.
Step 7: 2,3,2'3'-Tetrakis(3-hydroxytetradecanoyl)-D-glucosaminyl-1,6-beta-D-glucosamine 1,4'-bisphosphate <=> 3-Deoxy-D-manno-octulosonyl-lipid IV(A). 2,3,2'3'-Tetrakis(3-hydroxytetradecanoyl)-D-glucosaminyl-1,6-beta-D-glucosamine 1,4'-bisphosphate + CMP-3-deoxy-D-manno-octulosonate <=> 3-Deoxy-D-manno-octulosonyl-lipid IV(A) + CMP (R04658, EC 2.4.99.12). Catalysed by 3-deoxy-D-manno-octulosonic-acid transferase: CJ739_2070.
Step 8: 3-Deoxy-D-manno-octulosonyl-lipid IV(A) <=> KDO2-lipid IVA. 3-Deoxy-D-manno-octulosonyl-lipid IV(A) + CMP-3-deoxy-D-manno-octulosonate <=> KDO2-lipid IVA + CMP (R05074, EC 2.4.99.13). Catalysed by 3-deoxy-D-manno-octulosonic-acid transferase: CJ739_2070.
Step 9: KDO2-lipid IVA <=> Lauroyl-KDO2-lipid IV(A). Dodecanoyl-[acyl-carrier protein] + KDO2-lipid IVA <=> Lauroyl-KDO2-lipid IV(A) + Acyl-carrier protein (R05146, EC 2.3.1.241). Catalysed by Kdo2-lipid IVA lauroyltransferase/acyltransferase: CJ739_3567.
Step 10: Lauroyl-KDO2-lipid IV(A) <=> KDO2-lipid A. Reaction R05075. No gene is listed for this step.

[Glycolysis (Embden-Meyerhof pathway), glucose => pyruvate (module M00001, partly present)]
Step 1: alpha-D-Glucose <=> alpha-D-Glucose 6-phosphate. Reaction R01786 or R02189 or R09085. No gene is listed for this step.
Step 2: alpha-D-Glucose 6-phosphate <=> D-Fructose 6-phosphate (R13199, EC 5.3.1.9). Catalysed by glucose-6-phosphate isomerase: CJ739_1290.
Step 3: D-Fructose 6-phosphate <=> D-Fructose 1,6-bisphosphate. ATP + D-Fructose 6-phosphate <=> ADP + D-Fructose 1,6-bisphosphate (R00756, EC 2.7.1.11). Catalysed by 6-phosphofructokinase 1: CJ739_3780; 6-phosphofructokinase 2: CJ739_3231; ATP-dependent phosphofructokinase / diphosphate-dependent phosphofructokinase: CJ739_3064.
Step 4: D-Fructose 1,6-bisphosphate <=> Glycerone phosphate + D-Glyceraldehyde 3-phosphate. Reaction R01068 (CJ739_576), as in step 7 of module M00003.
Step 5: Glycerone phosphate <=> D-Glyceraldehyde 3-phosphate. Reaction R01015 (CJ739_278), as in step 6 of module M00003.
Step 6: D-Glyceraldehyde 3-phosphate <=> 3-Phospho-D-glyceroyl phosphate. Reaction R01061 (CJ739_12, CJ739_3779, CJ739_774), as in step 5 of module M00003.
Step 7: 3-Phospho-D-glyceroyl phosphate <=> 3-Phospho-D-glycerate. Reaction R01512 (CJ739_1512), as in step 4 of module M00003.
Step 8: 3-Phospho-D-glycerate <=> 2-Phospho-D-glycerate. Reaction R01518 (CJ739_805), as in step 3 of module M00003.
Step 9: 2-Phospho-D-glycerate <=> Phosphoenolpyruvate. Reaction R00658 (CJ739_459), as in step 2 of module M00003.
Step 10: Phosphoenolpyruvate <=> Pyruvate. ATP + Pyruvate <=> ADP + Phosphoenolpyruvate (R00200, EC 2.7.1.40). Catalysed by pyruvate kinase: CJ739_1647.

[Lysine biosynthesis, succinyl-DAP pathway, aspartate => lysine (module M00016, partly present)]
Step 1: L-Aspartate <=> 4-Phospho-L-aspartate. Reaction R00480 (CJ739_1232, CJ739_1804, CJ739_2119, CJ739_3520), as in step 1 of module M00527.
Step 2: 4-Phospho-L-aspartate <=> L-Aspartate 4-semialdehyde. Reaction R02291 (CJ739_1620), as in step 2 of module M00527.
Step 3: L-Aspartate 4-semialdehyde <=> (2S,4S)-4-Hydroxy-2,3,4,5-tetrahydrodipicolinate. Reaction R10147 (CJ739_4057), as in step 3 of module M00527.
Step 4: (2S,4S)-4-Hydroxy-2,3,4,5-tetrahydrodipicolinate <=> 2,3,4,5-Tetrahydrodipicolinate. Reaction R04198 (CJ739_2356), as in step 4 of module M00527. Alternatively: Reaction R04199 (CJ739_2356), as in step 4 of module M00527.
Step 5: 2,3,4,5-Tetrahydrodipicolinate <=> N-Succinyl-2-L-amino-6-oxoheptanedioate. Succinyl-CoA + 2,3,4,5-Tetrahydrodipicolinate + H2O <=> CoA + N-Succinyl-2-L-amino-6-oxoheptanedioate (R04365, EC 2.3.1.117). Catalysed by 2,3,4,5-tetrahydropyridine-2,6-dicarboxylate N-succinyltransferase: CJ739_2839.
Step 6: N-Succinyl-2-L-amino-6-oxoheptanedioate <=> N-Succinyl-LL-2,6-diaminoheptanedioate. N-Succinyl-LL-2,6-diaminoheptanedioate + 2-Oxoglutarate <=> N-Succinyl-2-L-amino-6-oxoheptanedioate + L-Glutamate (R04475, EC 2.6.1.17). Catalysed by acetylornithine/N-succinyldiaminopimelate aminotransferase: CJ739_2106, CJ739_2899.
Step 7: N-Succinyl-LL-2,6-diaminoheptanedioate <=> LL-2,6-Diaminoheptanedioate. Reaction R02734. No gene is listed for this step.
Step 8: LL-2,6-Diaminoheptanedioate <=> meso-2,6-Diaminoheptanedioate. Reaction R02735 (CJ739_10), as in step 6 of module M00527.
Step 9: meso-2,6-Diaminoheptanedioate <=> L-Lysine. Reaction R00451 (CJ739_2816), as in step 7 of module M00527.

[Riboflavin biosynthesis, plants and bacteria, GTP => riboflavin/FMN/FAD (module M00125, partly present)]
Step 1: GTP <=> 2,5-Diamino-6-(5-phospho-D-ribosylamino)pyrimidin-4(3H)-one. GTP + 4 H2O <=> Formate + 2,5-Diamino-6-(5-phospho-D-ribosylamino)pyrimidin-4(3H)-one + 2 Orthophosphate (R00425, EC 3.5.4.25). Catalysed by 3,4-dihydroxy 2-butanone 4-phosphate synthase / GTP cyclohydrolase II: CJ739_3662.
Step 2: 2,5-Diamino-6-(5-phospho-D-ribosylamino)pyrimidin-4(3H)-one <=> 5-Amino-6-(5'-phosphoribosylamino)uracil. 2,5-Diamino-6-(5-phospho-D-ribosylamino)pyrimidin-4(3H)-one + H2O <=> 5-Amino-6-(5'-phosphoribosylamino)uracil + Ammonia (R03459, EC 3.5.4.26). Catalysed by diaminohydroxyphosphoribosylaminopyrimidine deaminase / 5-amino-6-(5-phosphoribosylamino)uracil reductase: CJ739_4069.
Step 3: 5-Amino-6-(5'-phosphoribosylamino)uracil <=> 5-Amino-6-(5'-phospho-D-ribitylamino)uracil. 5-Amino-6-(5'-phospho-D-ribitylamino)uracil + NADP+ <=> 5-Amino-6-(5'-phosphoribosylamino)uracil + NADPH + H+ (R03458, EC 1.1.1.193). Catalysed by diaminohydroxyphosphoribosylaminopyrimidine deaminase / 5-amino-6-(5-phosphoribosylamino)uracil reductase: CJ739_4069.
Step 4: 5-Amino-6-(5'-phospho-D-ribitylamino)uracil <=> 5-Amino-6-(1-D-ribitylamino)uracil. Reaction R07280. No gene is listed for this step.
Step 5: New starting compound: D-Ribulose 5-phosphate <=> L-3,4-Dihydroxybutan-2-one 4-phosphate. D-Ribulose 5-phosphate <=> L-3,4-Dihydroxybutan-2-one 4-phosphate + Formate (R07281, EC 4.1.99.12). Catalysed by 3,4-dihydroxy 2-butanone 4-phosphate synthase / GTP cyclohydrolase II: CJ739_3662.
Step 6: 5-Amino-6-(1-D-ribitylamino)uracil + L-3,4-Dihydroxybutan-2-one 4-phosphate <=> 6,7-Dimethyl-8-(D-ribityl)lumazine. 5-Amino-6-(1-D-ribitylamino)uracil + L-3,4-Dihydroxybutan-2-one 4-phosphate <=> 6,7-Dimethyl-8-(D-ribityl)lumazine + 2 H2O + Orthophosphate (R04457, EC 2.5.1.78). Catalysed by 6,7-dimethyl-8-ribityllumazine synthase: CJ739_2346.
Step 7: 6,7-Dimethyl-8-(D-ribityl)lumazine <=> Riboflavin. 2 6,7-Dimethyl-8-(D-ribityl)lumazine <=> Riboflavin + 5-Amino-6-(1-D-ribitylamino)uracil (R00066, EC 2.5.1.9). Catalysed by riboflavin synthase: CJ739_1607.
Step 8: Riboflavin <=> FMN. ATP + Riboflavin <=> ADP + FMN (R00549, EC 2.7.1.26). Catalysed by riboflavin kinase / FMN adenylyltransferase: CJ739_1791.
Step 9: FMN <=> FAD. ATP + FMN <=> Diphosphate + FAD (R00161, EC 2.7.7.2). Catalysed by riboflavin kinase / FMN adenylyltransferase: CJ739_1791.

[Pentose phosphate pathway (Pentose phosphate cycle) (module M00004, partly present)]
Step 1: beta-D-Glucose 6-phosphate <=> D-Glucono-1,5-lactone 6-phosphate. Reaction R02736 or R10907. No gene is listed for this step.
Step 2: D-Glucono-1,5-lactone 6-phosphate <=> 6-Phospho-D-gluconate. D-Glucono-1,5-lactone 6-phosphate + H2O <=> 6-Phospho-D-gluconate (R02035, EC 3.1.1.31). Catalysed by 6-phosphogluconolactonase: CJ739_1119.
Step 3: 6-Phospho-D-gluconate <=> D-Ribulose 5-phosphate. Reaction R01528 or R10221. No gene is listed for this step.
Step 4: D-Ribulose 5-phosphate <=> D-Xylulose 5-phosphate. Reaction R01529 (CJ739_589), as in step 4 of module M00007.
Step 5: From the product of step 3: D-Ribulose 5-phosphate <=> D-Ribose 5-phosphate. Reaction R01056 (CJ739_1537), as in step 5 of module M00007.
Step 6: D-Ribose 5-phosphate + D-Xylulose 5-phosphate <=> Sedoheptulose 7-phosphate + D-Glyceraldehyde 3-phosphate. Reaction R01641 (CJ739_932, CJ739_991, CJ739_992), as in step 3 of module M00007.
Step 7: Sedoheptulose 7-phosphate + D-Glyceraldehyde 3-phosphate <=> D-Erythrose 4-phosphate + D-Fructose 6-phosphate. Reaction R08575 (CJ739_931), as in step 2 of module M00007.
Step 8: D-Erythrose 4-phosphate + D-Xylulose 5-phosphate <=> D-Fructose 6-phosphate + D-Glyceraldehyde 3-phosphate. Reaction R01067 (CJ739_932, CJ739_991, CJ739_992), as in step 1 of module M00007.
Step 9: D-Fructose 6-phosphate <=> alpha-D-Glucose 6-phosphate. Reaction R13199 (CJ739_1290), as in step 2 of module M00001.
Step 10: alpha-D-Glucose 6-phosphate <=> beta-D-Glucose 6-phosphate (R02739, EC 5.3.1.9). Catalysed by glucose-6-phosphate isomerase: CJ739_1290.

[Menaquinone biosynthesis, chorismate (+ polyprenyl-PP) => menaquinol (module M00116, partly present)]
Step 1: Chorismate <=> Isochorismate (R01717, EC 5.4.4.2). Catalysed by isochorismate synthase: CJ739_3632.
Step 2: Isochorismate <=> 2-Succinyl-5-enolpyruvyl-6-hydroxy-3-cyclohexene-1-carboxylate. Isochorismate + 2-Oxoglutarate <=> 2-Succinyl-5-enolpyruvyl-6-hydroxy-3-cyclohexene-1-carboxylate + CO2 (R08165, EC 2.2.1.9). Catalysed by 2-succinyl-5-enolpyruvyl-6-hydroxy-3-cyclohexene-1-carboxylate synthase: CJ739_3631.
Step 3: 2-Succinyl-5-enolpyruvyl-6-hydroxy-3-cyclohexene-1-carboxylate <=> (1R,6R)-6-Hydroxy-2-succinylcyclohexa-2,4-diene-1-carboxylate. Reaction R08166. No gene is listed for this step.
Step 4: (1R,6R)-6-Hydroxy-2-succinylcyclohexa-2,4-diene-1-carboxylate <=> 2-Succinylbenzoate. 2-Succinylbenzoate + H2O <=> (1R,6R)-6-Hydroxy-2-succinylcyclohexa-2,4-diene-1-carboxylate (R04031, EC 4.2.1.113). Catalysed by o-succinylbenzoate synthase: CJ739_3309.
Step 5: 2-Succinylbenzoate <=> 2-Succinylbenzoyl-CoA. ATP + 2-Succinylbenzoate + CoA <=> AMP + Diphosphate + 2-Succinylbenzoyl-CoA (R04030, EC 6.2.1.26). Catalysed by o-succinylbenzoate---CoA ligase: CJ739_3311.
Step 6: 2-Succinylbenzoyl-CoA <=> 1,4-Dihydroxy-2-naphthoyl-CoA. 2-Succinylbenzoyl-CoA <=> 1,4-Dihydroxy-2-naphthoyl-CoA + H2O (R07263, EC 4.1.3.36). Catalysed by naphthoate synthase: CJ739_3306.
Step 7: 1,4-Dihydroxy-2-naphthoyl-CoA <=> 1,4-Dihydroxy-2-naphthoate. 1,4-Dihydroxy-2-naphthoyl-CoA + H2O <=> 1,4-Dihydroxy-2-naphthoate + CoA (R07262, EC 3.1.2.28). Catalysed by 1,4-dihydroxy-2-naphthoyl-CoA hydrolase: CJ739_3633.
Step 8: 1,4-Dihydroxy-2-naphthoate + all-trans-Polyprenyl diphosphate <=> Demethylmenaquinol. all-trans-Polyprenyl diphosphate + 1,4-Dihydroxy-2-naphthoate <=> Demethylmenaquinol + Diphosphate + CO2 (R10757, EC 2.5.1.74). Catalysed by 1,4-dihydroxy-2-naphthoate polyprenyltransferase: CJ739_3307.
Step 9: Demethylmenaquinol <=> Menaquinol. Demethylmenaquinol + S-Adenosyl-L-methionine <=> Menaquinol + S-Adenosyl-L-homocysteine (R09736, EC 2.1.1.163). Catalysed by demethylmenaquinone methyltransferase / 2-methoxy-6-polyprenyl-1,4-benzoquinol methylase: CJ739_572.

[Methionine biosynthesis, aspartate => homoserine => methionine (module M00017, partly present)]
Step 1: L-Aspartate <=> 4-Phospho-L-aspartate. Reaction R00480 (CJ739_1232, CJ739_1804, CJ739_2119, CJ739_3520), as in step 1 of module M00527.
Step 2: 4-Phospho-L-aspartate <=> L-Aspartate 4-semialdehyde. Reaction R02291 (CJ739_1620), as in step 2 of module M00527.
Step 3: L-Aspartate 4-semialdehyde <=> L-Homoserine. Reaction R01773 (CJ739_2119, CJ739_3520), as in step 3 of module M00018. Alternatively: Reaction R01775 (CJ739_2119, CJ739_3520), as in step 3 of module M00018.
Step 4: L-Homoserine <=> O-Succinyl-L-homoserine. Reaction R01777. No gene is listed for this step.
Step 5: O-Succinyl-L-homoserine <=> L-Cystathionine. Reaction R03260. No gene is listed for this step.
Step 6: From the product of step 3: L-Homoserine <=> O-Phospho-L-homoserine. Reaction R01771 (CJ739_3521), as in step 4 of module M00018.
Step 7: O-Phospho-L-homoserine <=> L-Cystathionine. Reaction R13363. No gene is listed for this step.
Step 8: L-Cystathionine <=> L-Homocysteine. Reaction R01286. No gene is listed for this step.
Step 9: L-Homocysteine <=> L-Methionine. 5-Methyltetrahydrofolate + L-Homocysteine <=> Tetrahydrofolate + L-Methionine (R00946, EC 2.1.1.13). Catalysed by 5-methyltetrahydrofolate--homocysteine methyltransferase: CJ739_2133, CJ739_2134. Alternatively: 5-Methyltetrahydropteroyltri-L-glutamate + L-Homocysteine <=> Tetrahydropteroyltri-L-glutamate + L-Methionine (R04405, EC 2.1.1.14). Catalysed by 5-methyltetrahydropteroyltriglutamate--homocysteine methyltransferase: CJ739_2949.

[Siroheme biosynthesis, glutamyl-tRNA => siroheme (module M00846, partly present)]
Step 1: L-Glutamyl-tRNA(Glu) <=> (S)-4-Amino-5-oxopentanoate. Reaction R04109 (CJ739_1408), as in step 2 of module M00121.
Step 2: (S)-4-Amino-5-oxopentanoate <=> 5-Aminolevulinate. Reaction R02272 (CJ739_2247), as in step 3 of module M00121.
Step 3: 5-Aminolevulinate <=> Porphobilinogen. Reaction R00036 (CJ739_1418), as in step 4 of module M00121.
Step 4: Porphobilinogen <=> Hydroxymethylbilane. Reaction R00084 (CJ739_1409), as in step 5 of module M00121.
Step 5: Hydroxymethylbilane <=> Uroporphyrinogen III. Reaction R03165 (CJ739_1161), as in step 6 of module M00121.
Step 6: Uroporphyrinogen III <=> Precorrin 2. 2 S-Adenosyl-L-methionine + Uroporphyrinogen III <=> 2 S-Adenosyl-L-homocysteine + Precorrin 2 (R03194, EC 2.1.1.107). Catalysed by uroporphyrin-III C-methyltransferase: CJ739_2128.
Step 7: Precorrin 2 <=> Sirohydrochlorin. Precorrin 2 + NAD+ <=> Sirohydrochlorin + NADH + H+ (R03947, EC 1.3.1.76). Catalysed by precorrin-2 dehydrogenase: CJ739_2129.
Step 8: Sirohydrochlorin <=> Siroheme. Reaction R02864. No gene is listed for this step.

[NAD biosynthesis, tryptophan => quinolinate => NAD (module M00912, partly present)]
Step 1: L-Tryptophan <=> L-Formylkynurenine. L-Tryptophan + Oxygen <=> L-Formylkynurenine (R00678, EC 1.13.11.11). Catalysed by tryptophan 2,3-dioxygenase: CJ739_1288.
Step 2: L-Formylkynurenine <=> L-Kynurenine. Reaction R01959. No gene is listed for this step.
Step 3: L-Kynurenine <=> 3-Hydroxy-L-kynurenine. L-Kynurenine + Oxygen + NADPH + H+ <=> 3-Hydroxy-L-kynurenine + NADP+ + H2O (R01960, EC 1.14.13.9). Catalysed by kynurenine 3-monooxygenase: CJ739_783.
Step 4: 3-Hydroxy-L-kynurenine <=> 3-Hydroxyanthranilate. 3-Hydroxy-L-kynurenine + H2O <=> 3-Hydroxyanthranilate + L-Alanine (R02668, EC 3.7.1.3). Catalysed by kynureninase: CJ739_782.
Step 5: 3-Hydroxyanthranilate <=> 2-Amino-3-carboxymuconate semialdehyde. 3-Hydroxyanthranilate + Oxygen <=> 2-Amino-3-carboxymuconate semialdehyde (R02665, EC 1.13.11.6). Catalysed by 3-hydroxyanthranilate 3,4-dioxygenase: CJ739_787.
Step 6: 2-Amino-3-carboxymuconate semialdehyde <=> Quinolinate. Quinolinate + H2O <=> 2-Amino-3-carboxymuconate semialdehyde (R04293). Non-enzymatic.
Step 7: Quinolinate <=> Nicotinate D-ribonucleotide. Reaction R03348 (CJ739_2907), as in step 3 of module M00115.
Step 8: Nicotinate D-ribonucleotide <=> Deamino-NAD+. Reaction R03005 (CJ739_1723), as in step 4 of module M00115.
Step 9: Deamino-NAD+ <=> NAD+. Reaction R00189 (CJ739_2178), as in step 5 of module M00115.

[Thiamine biosynthesis, prokaryotes, AIR (+ DXP/tyrosine) => TMP/TPP (module M00127, partly present)]
Step 1: Sulfur-carrier protein <=> Adenylyl-[sulfur-carrier protein]. Reaction R07459. No gene is listed for this step.
Step 2: Adenylyl-[sulfur-carrier protein] <=> Thiocarboxy-[sulfur-carrier protein]. Reaction R07461. No gene is listed for this step.
Step 3: New starting compound: L-Tyrosine <=> Iminoglycine. L-Tyrosine + S-Adenosyl-L-methionine + Reduced acceptor <=> Iminoglycine + 4-Cresol + 5'-Deoxyadenosine + L-Methionine + Acceptor (R10246, EC 4.1.99.19). Catalysed by 2-iminoacetate synthase: CJ739_1545.
Step 4: 1-Deoxy-D-xylulose 5-phosphate + Iminoglycine + Thiocarboxy-[sulfur-carrier protein] <=> 2-[(2R,5Z)-2-Carboxy-4-methylthiazol-5(2H)-ylidene]ethyl phosphate. 1-Deoxy-D-xylulose 5-phosphate + Iminoglycine + Thiocarboxy-[sulfur-carrier protein] <=> 2-[(2R,5Z)-2-Carboxy-4-methylthiazol-5(2H)-ylidene]ethyl phosphate + Sulfur-carrier protein + 2 H2O (R10247, EC 2.8.1.10). Catalysed by thiazole synthase: CJ739_1546.
Step 5: 2-[(2R,5Z)-2-Carboxy-4-methylthiazol-5(2H)-ylidene]ethyl phosphate <=> 2-(2-Carboxy-4-methylthiazol-5-yl)ethyl phosphate. Reaction R09977. No gene is listed for this step.
Step 6: New starting compound: Aminoimidazole ribotide <=> 4-Amino-2-methyl-5-(phosphooxymethyl)pyrimidine. Aminoimidazole ribotide + S-Adenosyl-L-methionine <=> 4-Amino-2-methyl-5-(phosphooxymethyl)pyrimidine + 5'-Deoxyadenosine + L-Methionine + Formate + CO (R03472, EC 4.1.99.17). Catalysed by phosphomethylpyrimidine synthase: CJ739_1552.
Step 7: 4-Amino-2-methyl-5-(phosphooxymethyl)pyrimidine <=> 4-Amino-5-hydroxymethyl-2-methylpyrimidine diphosphate. ATP + 4-Amino-2-methyl-5-(phosphooxymethyl)pyrimidine <=> ADP + 4-Amino-5-hydroxymethyl-2-methylpyrimidine diphosphate (R04509, EC 2.7.4.7). Catalysed by hydroxymethylpyrimidine/phosphomethylpyrimidine kinase: CJ739_1549.
Step 8: 4-Amino-5-hydroxymethyl-2-methylpyrimidine diphosphate + 2-(2-Carboxy-4-methylthiazol-5-yl)ethyl phosphate <=> Thiamin monophosphate. 4-Amino-5-hydroxymethyl-2-methylpyrimidine diphosphate + 2-(2-Carboxy-4-methylthiazol-5-yl)ethyl phosphate <=> Thiamin monophosphate + Diphosphate + CO2 (R10712, EC 2.5.1.3). Catalysed by thiamine-phosphate pyrophosphorylase: CJ739_1547, CJ739_1551.
Step 9: Thiamin monophosphate <=> Thiamin diphosphate. ATP + Thiamin monophosphate <=> ADP + Thiamin diphosphate (R00617, EC 2.7.4.16). Catalysed by thiamine-monophosphate kinase: CJ739_1237.

[De novo pyrimidine biosynthesis, glutamine (+ PRPP) => UMP (module M00051, partly present)]
Step 1: L-Glutamine <=> Carbamoyl phosphate. 2 ATP + L-Glutamine + HCO3- + H2O <=> 2 ADP + Orthophosphate + L-Glutamate + Carbamoyl phosphate (R00575, EC 6.3.5.5). Catalysed by carbamoyl-phosphate synthase large subunit: CJ739_377; carbamoyl-phosphate synthase small subunit: CJ739_460.
Step 2: Carbamoyl phosphate <=> N-Carbamoyl-L-aspartate. Carbamoyl phosphate + L-Aspartate <=> Orthophosphate + N-Carbamoyl-L-aspartate (R01397, EC 2.1.3.2). Catalysed by aspartate carbamoyltransferase catalytic subunit: CJ739_3559.
Step 3: N-Carbamoyl-L-aspartate <=> (S)-Dihydroorotate. (S)-Dihydroorotate + H2O <=> N-Carbamoyl-L-aspartate (R01993, EC 3.5.2.3). Catalysed by dihydroorotase: CJ739_1158, CJ739_4043.
